One subsystem of SRR9220123.asm1 (Gibbons-Lab/2021_microbiome_course_data), a genome-scale metabolic model of an organism or community that the file does not name: 13 reactions and 14 genes.
The model file names no subsystems; reactions are grouped by the subsystem or pathway that their identifiers have in BiGG, VMH, KEGG or MetaCyc, so a group may be only a fragment of its pathway.

1. Phosphoribosylpyrophosphate synthetase, EC 2.7.6.1
   ATP + Alpha-D-Ribose 5-phosphate <-> AMP + H+ + 5-Phospho-alpha-D-ribose 1-diphosphate  (cytosol)
   Genes: k141_205_12 or k141_47_15

2. ATP phosphoribosyltransferase, EC 2.4.2.17
   ATP + 5-Phospho-alpha-D-ribose 1-diphosphate -> Diphosphate + 1-(5-Phosphoribosyl)-ATP  (cytosol)
   Genes: k141_174_12

3. Phosphoribosyl-ATP pyrophosphatase, EC 3.6.1.31
   H2O + 1-(5-Phosphoribosyl)-ATP -> H+ + Diphosphate + 1-(5-Phosphoribosyl)-AMP  (cytosol)
   Genes: k141_174_11 or k141_174_5 or k141_229_71

4. Phosphoribosyl-AMP cyclohydrolase, EC 3.5.4.19
   H2O + 1-(5-Phosphoribosyl)-AMP -> 1-(5-Phosphoribosyl)-5-[(5-phosphoribosylamino)methylideneamino]imidazole-4-carboxamide  (cytosol)
   Genes: k141_174_11 or k141_174_5

5. 1-(5-phosphoribosyl)-5-[(5-phosphoribosylamino)methylideneamino)imidazole-4-carboxamide isomerase, EC 5.3.1.16
   1-(5-Phosphoribosyl)-5-[(5-phosphoribosylamino)methylideneamino]imidazole-4-carboxamide <-> 5-[(5-phospho-1-deoxyribulos-1-ylamino)methylideneamino]-1-(5-phosphoribosyl)imidazole-4-carboxamide  (cytosol)
   Genes: k141_174_7

6. Imidazole-glycerol-3-phosphate synthase, EC 2.4.2.-, 4.1.3.-
   L-Glutamine + 5-[(5-phospho-1-deoxyribulos-1-ylamino)methylideneamino]-1-(5-phosphoribosyl)imidazole-4-carboxamide -> 5-Amino-1-(5-Phospho-D-ribosyl)imidazole-4-carboxamide + D-erythro-1-(Imidazol-4-yl)glycerol 3-phosphate + L-Glutamate + H+  (cytosol)
   Genes: k141_174_6 or k141_174_8 or (k141_174_6 and k141_174_8)

7. Imidazoleglycerol-phosphate dehydratase, EC 4.2.1.19
   D-erythro-1-(Imidazol-4-yl)glycerol 3-phosphate -> H2O + 3-(Imidazol-4-yl)-2-oxopropyl phosphate  (cytosol)
   Genes: k141_174_9

8. Histidinol-phosphate transaminase, EC 2.6.1.9
   L-Glutamate + 3-(Imidazol-4-yl)-2-oxopropyl phosphate -> 2-Oxoglutarate + L-Histidinol phosphate  (cytosol)
   Genes: k141_174_10 or k141_195_14 or k141_64_20

9. Histidinol-phosphatase, EC 3.1.3.15
   H2O + L-Histidinol phosphate -> L-Histidinol + Phosphate  (cytosol)
   Genes: k141_174_9 or k141_200_17

10. Histidinol dehydrogenase, cytosol, EC 1.1.1.23
   H2O + L-Histidinol + 2 NAD+ -> 3 H+ + L-Histidine + 2 NADH  (cytosol)
   Genes: k141_174_11

11. Histidinol dehydrogenase, EC 1.1.1.23
   H2O + L-Histidinol + 2 NAD+ -> 3 H+ + L-Histidine + 2 NADH  (cytosol)
   Genes: k141_174_11

12. Histidinol dehydrogenase step (Histidinal forming)
   L-Histidinol + NAD+ <-> H+ + L-histidinal + NADH  (cytosol)
   Genes: k141_174_11

13. Histidinol dehydrogenase (histidine forming)
   H2O + L-histidinal + NAD+ -> 2 H+ + L-Histidine + NADH  (cytosol)
   Genes: k141_174_11

Subsystem: Histidine metabolism